Model Exported from COBRA Toolbox (emilpaulitz/PCM): Phenylpropanoid biosynthesis
Organism: an organism or community that the file does not name
3 reactions and 10 genes.

reaction | equation | compartment | EC | gene rule | PMID
R08987 | S-Adenosylmethionine + N1,N5,N10-Tri(hydroxyferuloyl) spermidine -> Adenosylhomocysteine + H+, proton + N1,N5-Di(hydroxyferuloyl)-N10-sinapoyl spermidine | chloroplast | 2.1.1.- | lcl_VAHF01000001.1_prot_TXG73478.1_2057 or lcl_VAHF01000004.1_prot_TXG63728.1_1304 | -
sinapoylcholine sinapohydrolase | H2O, water + Sinapine -> Choline + Sinapate | chloroplast | 3.1.1.49 | Potri.004G054300 or Potri.011G064100 or Potri.T102501 or Potri.005G053100 or Potri.004G054400 or Potri.T143700 or Potri.T143600 or Potri.015G089700 | -
coniferin beta-D-glucosidase | H2O, water + Coniferin -> Glucose + Coniferyl alcohol | chloroplast | 3.2.1.126 | - | -

Genes: lcl_VAHF01000001.1_prot_TXG73478.1_2057, lcl_VAHF01000004.1_prot_TXG63728.1_1304, Potri.004G054300, Potri.011G064100, Potri.T102501, Potri.005G053100, Potri.004G054400, Potri.T143700, Potri.T143600, Potri.015G089700